EMBL GEMs Neisseria shayeganii 871: Amino acids and related molecules
Organism: Neisseria shayeganii 871
4 reactions and 2 genes.
The model file names no subsystems; reactions are grouped by the subsystem or pathway that their identifiers have in BiGG, VMH, KEGG or MetaCyc, so a group may be only a fragment of its pathway.

- O-Succinyl-L-homoserine + Methanethiol → H+ + L-Methionine + Succinate in the cytosol. O succinylhomoserine lyase  methanethiol (EC 4.2.99.9), no gene assigned.
- Hydrogen peroxide + L-Methionine → H2O + L methionine R oxide in the cytosol. L methionine R oxide  H2O2, encoded by WP_009118850.1.
- Reduced thioredoxin + L methionine R oxide → H2O + L-Methionine + Oxidized thioredoxin in the cytosol. L methionine R oxide reductase  trdrd, encoded by WP_009118850.1.
- L-Cysteine + H2O → H+ + Hydrogen sulfide + Ammonium + Pyruvate in the cytosol. Tryptophanase  L cysteine (EC 4.4.1.1, 4.4.1.28, 4.4.1.8), encoded by WP_009119375.1.

Genes: WP_009118850.1, WP_009119375.1